MAG9 (Sahak212/metabolic_models): dopamine degradation
Organism: an organism or community that the file does not name
24 reactions and 1 gene.

1. 2,5-dioxopentanoate:NADP+ 5-oxidoreductase, EC 1.2.1.3, 1.1.1.70
   H2O + NADP + 2,5-Dioxopentanoate <-> 2 H+ + 2-Oxoglutarate + NADPH  (cytosol)
   Genes: contig_201_pilon_pilon_922847_921435
   KEGG R00264; MetaNetX MNXR106443

2. Acetaldehyde:NAD+ oxidoreductase, EC 1.2.1.3, 1.1.1.70
   H2O + NAD + Acetaldehyde -> 2 H+ + NADH + Acetate  (cytosol)
   Genes: contig_201_pilon_pilon_922847_921435
   KEGG R00710; MetaNetX MNXR95749

3. 3-aminopropanal:NAD+ oxidoreductase, EC 1.2.1.3, 1.1.1.70
   2 H+ + NADH + beta-Alanine <-> H2O + NAD + 3-Aminopropanal  (cytosol)
   Genes: contig_201_pilon_pilon_922847_921435
   KEGG R00904; MetaNetX MNXR95748

4. D-Glyceraldehyde:NAD+ oxidoreductase, EC 1.2.1.3, 1.1.1.70
   H2O + NAD + D-Glyceraldehyde -> 2 H+ + NADH + Glycerate  (cytosol)
   Genes: contig_201_pilon_pilon_922847_921435
   KEGG R01752; MetaNetX MNXR100310

5. 4-Aminobutyraldehyde:NAD+ oxidoreductase, EC 1.2.1.3, 1.1.1.70
   H2O + NADP + 4-Aminobutanal -> 2 H+ + NADPH + GABA  (cytosol)
   Genes: contig_201_pilon_pilon_922847_921435
   KEGG R01986; MetaNetX MNXR94991

6. 4-aminobutanal:NAD+ 1-oxidoreductase, EC 1.2.1.3, 1.1.1.70
   H2O + NAD + 4-Aminobutanal -> 2 H+ + NADH + GABA  (cytosol)
   Genes: contig_201_pilon_pilon_922847_921435
   KEGG R02549; MetaNetX MNXR95191

7. Indole-3-acetaldehyde:NAD+ oxidoreductase, EC 1.2.1.3, 1.1.1.70
   H2O + NAD + Indoleacetaldehyde <-> 2 H+ + NADH + Indoleacetate  (cytosol)
   Genes: contig_201_pilon_pilon_922847_921435
   KEGG R02678; MetaNetX MNXR95744

8. 2-Propyn-1-al:NAD+ oxidoreductase, EC 1.2.1.3, 1.1.1.70
   H2O + NAD + 2-Propyn-1-al <-> 2 H+ + NADH + Propynoate  (cytosol)
   Genes: contig_201_pilon_pilon_922847_921435
   KEGG R02940; MetaNetX MNXR107839

9. D-Glucuronolactone:NAD+ oxidoreductase, EC 1.2.1.3, 1.1.1.70
   2 H2O + NAD + Glucurone -> 3 H+ + NADH + D-Glucarate  (cytosol)
   Genes: contig_201_pilon_pilon_922847_921435
   KEGG R02957; MetaNetX MNXR95753

10. 4-Trimethylammoniobutanal:NAD+ 1-oxidoreductase, EC 1.2.1.3, 1.1.1.70
   H2O + NAD + 4-Trimethylammoniobutanal <-> 2 H+ + NADH + gamma-butyrobetaine  (cytosol)
   Genes: contig_201_pilon_pilon_922847_921435
   KEGG R03283; MetaNetX MNXR108074

11. 3,4-Dihydroxyphenylacetaldehyde:NAD+ oxidoreductase, EC 1.2.1.3, 1.1.1.70
   H2O + NAD + Protocatechuatealdehyde <-> 2 H+ + NADH + Homoprotocatechuate  (cytosol)
   Genes: contig_201_pilon_pilon_922847_921435
   KEGG R03300; MetaNetX MNXR94831

12. (S)-Methylmalonate semialdehyde:NAD+ oxidoreductase, EC 1.2.1.3, 1.1.1.70
   H2O + NAD + 3-Oxo-2-methylpropanoate <-> 2 H+ + NADH + Methylmalonate  (cytosol)
   Genes: contig_201_pilon_pilon_922847_921435

13. Imidazole acetaldehyde:NAD+ oxidoreductase, EC 1.2.1.3, 1.1.1.70
   H2O + NAD + Imidazole acetaldehyde <-> 2 H+ + NADH + 4-Imidazoleacetate  (cytosol)
   Genes: contig_201_pilon_pilon_922847_921435
   KEGG R04065; MetaNetX MNXR95745

14. 3alpha,7alpha-Dihydroxy-5beta-cholestan-26-al:NAD+ oxidoreductase, EC 1.2.1.3, 1.1.1.70
   H2O + NAD + 3alpha,7alpha-Dihydroxy-5beta-cholestan-26-al <-> 2 H+ + NADH + 3alpha,7alpha-Dihydroxy-5beta-cholestanate  (cytosol)
   Genes: contig_201_pilon_pilon_922847_921435
   KEGG R04506; MetaNetX MNXR108934

15. 3,4-Dihydroxymandelaldehyde:NAD+ oxidoreductase, EC 1.2.1.3, 1.1.1.70
   H2O + NAD + 3,4-Dihydroxymandelaldehyde <-> 2 H+ + NADH + Dihydroxymandelic acid  (cytosol)
   Genes: contig_201_pilon_pilon_922847_921435
   KEGG R04882; MetaNetX MNXR109188

16. 3-Methoxy-4-hydroxyphenylglycolaldehyde:NAD+ oxidoreductase, EC 1.2.1.3, 1.1.1.70
   H2O + NAD + 3-Methoxy-4-hydroxyphenylglycolaldehyde <-> 2 H+ + NADH + Vanillylmandelic acid  (cytosol)
   Genes: contig_201_pilon_pilon_922847_921435
   KEGG R04891; MetaNetX MNXR109196

17. 5-Hydroxyindoleacetaldehyde:NAD+ oxidoreductase, EC 1.2.1.3, 1.1.1.70
   H2O + NAD + 5-Hydroxyindoleacetaldehyde <-> 2 H+ + NADH + 5-Hydroxyindoleacetate  (cytosol)
   Genes: contig_201_pilon_pilon_922847_921435
   KEGG R04903; MetaNetX MNXR109205

18. N4-Acetylaminobutanal:NAD+ oxidoreductase, EC 1.2.1.3, 1.1.1.70
   H2O + NAD + N4-Acetylaminobutanal <-> 2 H+ + NADH + 4-Acetamidobutanoate  (cytosol)
   Genes: contig_201_pilon_pilon_922847_921435
   KEGG R05050; MetaNetX MNXR101805

19. Chloroacetaldehyde:NAD+ oxidoreductase, EC 1.2.1.3, 1.1.1.70
   H2O + NAD + 2-Chloroethanal <-> 2 H+ + NADH + Chloroacetic acid  (cytosol)
   Genes: contig_201_pilon_pilon_922847_921435
   KEGG R05286; MetaNetX MNXR109457

20. Aldehyde:NAD+ oxidoreductase, EC 1.2.1.3, 1.1.1.70
   H2O + NAD + Perillaldehyde <-> 2 H+ + NADH + Perillic acid  (cytosol)
   Genes: contig_201_pilon_pilon_922847_921435
   KEGG R06366; MetaNetX MNXR110183

21. 1-octanal dehydrogenase (NAD+), EC 1.2.1.3, 1.1.1.70
   H2O + NAD + octanal <-> 2 H+ + NADH + octanoate  (cytosol)
   Genes: contig_201_pilon_pilon_922847_921435
   MetaNetX MNXR95760

22. fatty aldehyde dehydrogenase, EC 1.2.1.3, 1.1.1.70
   H2O + NAD + 1-Octanal <-> 2 H+ + NADH + octanoate  (cytosol)
   Genes: contig_201_pilon_pilon_922847_921435

23. 3-Butyn-1-al:NAD+ oxidoreductase, EC 1.2.1.3, 1.1.1.70
   H2O + NAD + 3-Butyn-1-al <-> 2 H+ + NADH + 3-Butynoate  (cytosol)
   Genes: contig_201_pilon_pilon_922847_921435

24. ALDEHYDE DEHYDROGENASE, EC 1.2.1.3, 1.1.1.70
   H2O + NAD + 2-Oxopropanal -> 2 H+ + Pyruvate + NADH  (cytosol)
   Genes: contig_201_pilon_pilon_922847_921435